Biosynthesis of various plant secondary metabolites - Brucella abortus bv. 6 870
KEGG pathway babr00999
Organism: Brucella abortus bv. 6 870 (Prokaryotes > Bacteria > Alphaproteobacteria > Brucella)
Genes are placed on KEGG's reference pathway by orthology. The organism may not use every step.
Class: Metabolism > Biosynthesis of other secondary metabolites

## Reactions
- L-Methionine => S-Adenosyl-L-methionine. Orthophosphate + Diphosphate + S-Adenosyl-L-methionine <=> ATP + L-Methionine + H2O (R00177, EC 2.5.1.6). Catalysed by S-adenosylmethionine synthetase: metK (DO74_1887).
- 3-Dehydroshikimate => 3,5-Dehydroshikimate. 3-Dehydroshikimate + NADP+ <=> 3,5-Dehydroshikimate + NADPH + H+ (R12885, EC 1.1.1.25). Catalysed by shikimate dehydrogenase: aroE (DO74_1972).
